# Microbial metabolism in diverse environments - Kosakonia pseudosacchari (part 2 of 2)
KEGG pathway kpse01120
Organism: Kosakonia pseudosacchari (Prokaryotes > Bacteria > Enterobacteria > Kosakonia)
Genes are placed on KEGG's reference pathway by orthology. The organism may not use every step.

[Further reactions]
L-Glutamyl-tRNA(Glu) <=> (S)-4-Amino-5-oxopentanoate. L-Glutamyl-tRNA(Glu) + NADPH + H+ <=> (S)-4-Amino-5-oxopentanoate + tRNA(Glu) + NADP+ (R04109, EC 1.2.1.70). Catalysed by glutamyl-tRNA reductase: hemA (IP581_12510).
(S)-4-Amino-5-oxopentanoate <=> 5-Aminolevulinate. 5-Aminolevulinate <=> (S)-4-Amino-5-oxopentanoate (R02272, EC 5.4.3.8). Catalysed by glutamate-1-semialdehyde 2,1-aminomutase: hemL (IP581_04020).
5-Aminolevulinate <=> Porphobilinogen. 2 5-Aminolevulinate <=> Porphobilinogen + 2 H2O (R00036, EC 4.2.1.24). Catalysed by porphobilinogen synthase: hemB (IP581_04770).
Porphobilinogen <=> Hydroxymethylbilane. 4 Porphobilinogen + H2O <=> Hydroxymethylbilane + 4 Ammonia (R00084, EC 2.5.1.61). Catalysed by hydroxymethylbilane synthase: hemC (IP581_00825).
Hydroxymethylbilane <=> Uroporphyrinogen III. Hydroxymethylbilane <=> Uroporphyrinogen III + H2O (R03165, EC 4.2.1.75). Catalysed by uroporphyrinogen-III synthase: hemD (IP581_00820).
Uroporphyrinogen III <=> Precorrin 2. 2 S-Adenosyl-L-methionine + Uroporphyrinogen III <=> 2 S-Adenosyl-L-homocysteine + Precorrin 2 (R03194, EC 2.1.1.107). Catalysed by uroporphyrin-III C-methyltransferase / precorrin-2 dehydrogenase / sirohydrochlorin ferrochelatase: cobA (IP581_18500), cobA (IP581_21430); uroporphyrin-III C-methyltransferase: hemX (IP581_00815).
Precorrin 2 <=> Sirohydrochlorin. Precorrin 2 + NAD+ <=> Sirohydrochlorin + NADH + H+ (R03947, EC 1.3.1.76). Catalysed by uroporphyrin-III C-methyltransferase / precorrin-2 dehydrogenase / sirohydrochlorin ferrochelatase: cobA.
Isocitrate <=> Glyoxylate. Isocitrate <=> Succinate + Glyoxylate (R00479, EC 4.1.3.1). Catalysed by isocitrate/methylisocitrate lyase: aceA.
3-Phospho-D-glycerate <=> 3-Phosphonooxypyruvate. 3-Phospho-D-glycerate + NAD+ <=> 3-Phosphonooxypyruvate + NADH + H+ (R01513, EC 1.1.1.95). Catalysed by D-3-phosphoglycerate dehydrogenase / 2-oxoglutarate reductase: serA (IP581_19110).
Glycerone phosphate <=> Methylglyoxal. Glycerone phosphate <=> Methylglyoxal + Orthophosphate (R01016, EC 4.2.3.3). Catalysed by methylglyoxal synthase: mgsA (IP581_07995).
D-Fructose 6-phosphate <=> D-Erythrose 4-phosphate. D-Fructose 6-phosphate + Orthophosphate <=> Acetyl phosphate + D-Erythrose 4-phosphate + H2O (R00761, EC 4.1.2.22). Catalysed by xylulose-5-phosphate/fructose-6-phosphate phosphoketolase: IP581_12755.
D-Ribose 5-phosphate <=> 5-Phospho-alpha-D-ribose 1-diphosphate. ATP + D-Ribose 5-phosphate <=> AMP + 5-Phospho-alpha-D-ribose 1-diphosphate (R01049, EC 2.7.6.1). Catalysed by ribose-phosphate pyrophosphokinase: prs (IP581_12525), IP581_21335.
L-Serine <=> O-Acetyl-L-serine. L-Serine + Acetyl-CoA <=> O-Acetyl-L-serine + CoA (R00586, EC 2.3.1.30). Catalysed by serine O-acetyltransferase: cysE (IP581_22455).
Hydrogen sulfide + O-Acetyl-L-serine <=> Acetate + L-Cysteine. O-Acetyl-L-serine + Hydrogen sulfide <=> L-Cysteine + Acetate (R00897, EC 2.5.1.47). Catalysed by cysteine synthase: cysK (IP581_16260).
L-Serine <=> 5,10-Methylenetetrahydromethanopterin. L-Serine + 5,6,7,8-Tetrahydromethanopterin <=> 5,10-Methylenetetrahydromethanopterin + Glycine + H2O (R09099, EC 2.1.2.1). Catalysed by glycine hydroxymethyltransferase: IP581_16870.
2-Phospho-D-glycerate <=> 3-Phospho-D-glycerate (R01518, EC 5.4.2.11, 5.4.2.12). Catalysed by 2,3-bisphosphoglycerate-dependent phosphoglycerate mutase: gpmA (IP581_06855); 2,3-bisphosphoglycerate-independent phosphoglycerate mutase: gpmM (IP581_22480); 2,3-bisphosphoglycerate-dependent phosphoglycerate mutase: gpmB (IP581_03350).
alpha-D-Glucose 6-phosphate <=> beta-D-Fructose 6-phosphate (R02740, EC 5.3.1.9). Catalysed by glucose-6-phosphate isomerase: pgi.
4-Hydroxybenzoate <=> Phenol. 4-Hydroxybenzoate <=> Phenol + CO2 (R01238, EC 4.1.1.61). Catalysed by flavin prenyltransferase: IP581_15750.
Formate <=> CO2. Formate + NAD+ <=> H+ + CO2 + NADH (R00519, EC 1.17.1.9). Catalysed by formate dehydrogenase major subunit: fdnG (IP581_00215), fdhF (IP581_12885); formate dehydrogenase iron-sulfur subunit: fdxH (IP581_00210); formate dehydrogenase subunit gamma: fdoI (IP581_00205).
S-(Hydroxymethyl)glutathione <=> S-Formylglutathione. S-(Hydroxymethyl)glutathione + NAD+ <=> S-Formylglutathione + NADH + H+ (R06983, EC 1.1.1.284). Catalysed by S-(hydroxymethyl)glutathione dehydrogenase / alcohol dehydrogenase: IP581_11790.
S-Formylglutathione <=> Formate. S-Formylglutathione + H2O <=> Formate + Glutathione (R00527, EC 3.1.2.12). Catalysed by S-formylglutathione hydrolase: fghA (IP581_15145).
D-Gluconic acid <=> 6-Phospho-D-gluconate. ATP + D-Gluconic acid <=> ADP + 6-Phospho-D-gluconate (R01737, EC 2.7.1.12). Catalysed by gluconokinase: gntK (IP581_21660).
D-Gluconic acid <=> 2-Keto-D-gluconic acid. D-Gluconic acid + NADP+ <=> 2-Keto-D-gluconic acid + NADPH + H+ (R01739, EC 1.1.1.215). Catalysed by glyoxylate/hydroxypyruvate/2-ketogluconate reductase: ghrB.
2-Dehydro-3-deoxy-D-gluconate <=> (4S)-4,6-Dihydroxy-2,5-dioxohexanoate. 2-Dehydro-3-deoxy-D-gluconate + NAD+ <=> (4S)-4,6-Dihydroxy-2,5-dioxohexanoate + NADH + H+ (R01542, EC 1.1.1.127). Catalysed by 2-dehydro-3-deoxy-D-gluconate 5-dehydrogenase: kduD (IP581_09855), kduD (IP581_18745).
L-Aspartate 4-semialdehyde <=> (2S,4S)-4-Hydroxy-2,3,4,5-tetrahydrodipicolinate. L-Aspartate 4-semialdehyde + Pyruvate <=> (2S,4S)-4-Hydroxy-2,3,4,5-tetrahydrodipicolinate + H2O (R10147, EC 4.3.3.7). Catalysed by 4-hydroxy-tetrahydrodipicolinate synthase: dapA (IP581_16435), IP581_22795.
L-2,4-Diaminobutanoate <=> 1,3-Diaminopropane. L-2,4-Diaminobutanoate <=> 1,3-Diaminopropane + CO2 (R07650, EC 4.1.1.86). Catalysed by L-2,4-diaminobutyrate decarboxylase: IP581_11035.
3-Hydroxypimeloyl-CoA <=> 3-Oxopimeloyl-CoA. 3-Hydroxypimeloyl-CoA + NAD+ <=> 3-Oxopimeloyl-CoA + NADH + H+ (R05305, EC 1.1.1.35). Catalysed by 3-hydroxyacyl-CoA dehydrogenase / enoyl-CoA hydratase / 3-hydroxybutyryl-CoA epimerase: fadJ; 3-hydroxyacyl-CoA dehydrogenase / enoyl-CoA hydratase / 3-hydroxybutyryl-CoA epimerase / enoyl-CoA isomerase: fadB.
3-Oxopimeloyl-CoA <=> Glutaryl-CoA. 3-Oxopimeloyl-CoA + CoA <=> Glutaryl-CoA + Acetyl-CoA (R05586, EC 2.3.1.16). Catalysed by acetyl-CoA acyltransferase: fadA, fadI.
(S)-Allantoin <=> Allantoate. (S)-Allantoin + H2O <=> Allantoate (R02425, EC 3.5.2.5). Catalysed by allantoinase: puuE (IP581_04350).
Ammonia <=> L-Glutamine. ATP + L-Glutamate + Ammonia <=> ADP + Orthophosphate + L-Glutamine (R00253, EC 6.3.1.2). Catalysed by glutamine synthetase: glnA (IP581_00160).
Allantoate <=> (S)-Ureidoglycine. Allantoate + H2O <=> (S)-Ureidoglycine + Ammonia + CO2 (R02423, EC 3.5.3.9). Catalysed by allantoate deiminase: hpxK (IP581_04525).
(S)-Allantoin <=> (R)(-)-Allantoin (R03925, EC 5.1.99.3). Catalysed by allantoin racemase: IP581_04345.
Dimethyl sulfide <=> Dimethyl sulfoxide. Dimethyl sulfide + Menaquinone + H2O <=> Dimethyl sulfoxide + Menaquinol (R09501, EC 1.8.5.3). Catalysed by anaerobic dimethyl sulfoxide reductase subunit B: dmsB (IP581_10590).
3'-Phosphoadenylyl sulfate <=> Adenylyl sulfate. 3'-Phosphoadenylyl sulfate + H2O <=> Adenylyl sulfate + Orthophosphate (R00508, EC 3.1.3.7). Catalysed by 3'(2'), 5'-bisphosphate nucleotidase: cysQ (IP581_02320).
O-Succinyl-L-homoserine + Hydrogen sulfide <=> L-Homocysteine + Succinate (R01288, EC 2.5.1.48). Catalysed by cystathionine gamma-synthase: metB (IP581_00510).
Nitrogen <=> Ammonia. 16 ATP + Nitrogen + 8 Reduced ferredoxin + 8 H+ + 16 H2O <=> 16 Orthophosphate + 16 ADP + 8 Oxidized ferredoxin + 2 Ammonia + Hydrogen (R05185, EC 1.18.6.1). Catalysed by nitrogenase molybdenum-iron protein alpha chain: nifD; nitrogenase iron protein NifH: nifH; nitrogenase molybdenum-iron protein beta chain: nifK.
Thiosulfate <=> Sulfite. Thiosulfate + Cyanide ion <=> Sulfite + Thiocyanate (R01931, EC 2.8.1.1). Catalysed by thiosulfate/3-mercaptopyruvate sulfurtransferase: sseA (IP581_16765); thiosulfate sulfurtransferase: glpE (IP581_21610).
Carbamoyl phosphate <=> Ammonia + CO2. ATP + Ammonia + HCO3- <=> ADP + Carbamoyl phosphate + H2O (R00150, EC 2.7.2.2). Catalysed by carbamate kinase: arcC (IP581_02590).
D-Glucose 1-phosphate <=> UDP-glucose. UTP + D-Glucose 1-phosphate <=> Diphosphate + UDP-glucose (R00289, EC 2.7.7.9). Catalysed by UTP--glucose-1-phosphate uridylyltransferase: galU (IP581_12355), galF (IP581_14620).
UDP-glucose <=> UDP-glucuronate. UDP-glucose + H2O + 2 NAD+ <=> UDP-glucuronate + 2 NADH + 2 H+ (R00286, EC 1.1.1.22). Catalysed by UDPglucose 6-dehydrogenase: ugd (IP581_14530).
O-Phospho-L-serine <=> L-Serine. O-Phospho-L-serine + H2O <=> L-Serine + Orthophosphate (R00582, EC 3.1.3.3). Catalysed by phosphoserine phosphatase: serB (IP581_03310).
(R)-Lactate <=> Pyruvate. (R)-Lactate + NAD+ <=> Pyruvate + NADH + H+ (R00704, EC 1.1.1.28). Catalysed by D-lactate dehydrogenase (quinone): dld (IP581_15015); D-lactate dehydrogenase: IP581_11905.
Ethanol <=> Acetaldehyde. Ethanol + NADP+ <=> Acetaldehyde + NADPH + H+ (R00746, EC 1.1.1.2). Catalysed by alcohol/geraniol dehydrogenase (NADP+): IP581_02665.
Ethanol <=> Acetaldehyde. Ethanol + NAD+ <=> Acetaldehyde + NADH + H+ (R00754, EC 1.1.1.1). Catalysed by S-(hydroxymethyl)glutathione dehydrogenase / alcohol dehydrogenase: IP581_11790; acetaldehyde dehydrogenase / alcohol dehydrogenase: adhE; alcohol dehydrogenase, propanol-preferring: adhP (IP581_11290), adhP (IP581_12930); alcohol dehydrogenase: fucO (IP581_00315).
D-Fructose 1-phosphate <=> Glycerone phosphate. D-Fructose 1-phosphate <=> Glycerone phosphate + D-Glyceraldehyde (R02568, EC 4.1.2.13). Catalysed by fructose-bisphosphate aldolase, class II: IP581_01775, fbaA; fructose-bisphosphate aldolase, class I: fbaB.
D-Glucose 1-phosphate <=> alpha-D-Glucose. D-Glucose 1-phosphate + H2O <=> alpha-D-Glucose + Orthophosphate (R00947, EC 3.1.3.10). Catalysed by glucose-1-phosphatase: agp (IP581_08165); glucose-1-phosphatase: yihX (IP581_00170).
alpha-D-Glucose <=> beta-D-Glucose (R01602, EC 5.1.3.3). Catalysed by aldose 1-epimerase: galM (IP581_06860).
D-Glucono-1,5-lactone <=> D-Gluconic acid. D-Glucono-1,5-lactone + H2O <=> D-Gluconic acid (R01519, EC 3.1.1.17). Catalysed by gluconolactonase: IP581_22610.
beta-D-Glucose <=> beta-D-Glucose 6-phosphate. ATP + beta-D-Glucose <=> ADP + beta-D-Glucose 6-phosphate (R01600, EC 2.7.1.2). Catalysed by glucokinase: glk (IP581_15945).
alpha-D-Glucose <=> alpha-D-Glucose 6-phosphate. ATP + alpha-D-Glucose <=> ADP + alpha-D-Glucose 6-phosphate (R01786, EC 2.7.1.2). Catalysed by glucokinase: glk.
D-Glucose 1-phosphate <=> alpha-D-Glucose 6-phosphate (R00959, EC 5.4.2.2). Catalysed by phosphoglucomutase: pgm (IP581_06615).
Butanal <=> Butanoyl-CoA. Butanal + CoA + NAD+ <=> Butanoyl-CoA + NADH + H+ (R01172, EC 1.2.1.10). Catalysed by acetaldehyde dehydrogenase / alcohol dehydrogenase: adhE.
Butanoyl-CoA <=> Crotonoyl-CoA. Butanoyl-CoA + NAD+ <=> Crotonoyl-CoA + NADH + H+ (R01171, EC 1.3.1.44). Catalysed by enoyl-[acyl-carrier protein] reductase / trans-2-enoyl-CoA reductase (NAD+): IP581_10460.
Benzoyl phosphate <=> Benzoate. Benzoyl phosphate + H2O <=> Benzoate + Orthophosphate (R01421, EC 3.6.1.7). Catalysed by acylphosphatase: yccX (IP581_08015).
D-Glucuronate <=> D-Fructuronate (R01482, EC 5.3.1.12). Catalysed by glucuronate isomerase: uxaC.
Pyridoxine <=> Pyridoxal. Pyridoxine + NADP+ <=> Pyridoxal + NADPH + H+ (R01708, EC 1.1.1.65). Catalysed by pyridoxine 4-dehydrogenase: IP581_18130.
Pyridoxamine <=> Pyridoxal. Pyridoxamine + H2O + Oxygen <=> Pyridoxal + Ammonia + Hydrogen peroxide (R01710, EC 1.4.3.5). Catalysed by pyridoxamine 5'-phosphate oxidase: pdxH (IP581_10240).
Pyridoxine <=> Pyridoxal. Pyridoxine + Oxygen <=> Pyridoxal + Hydrogen peroxide (R01711, EC 1.4.3.5). Catalysed by pyridoxamine 5'-phosphate oxidase: pdxH.
L-Homoserine <=> O-Phospho-L-homoserine. ATP + L-Homoserine <=> ADP + O-Phospho-L-homoserine (R01771, EC 2.7.1.39). Catalysed by homoserine kinase: thrB (IP581_03405).
O-Phospho-L-homoserine <=> L-Threonine. O-Phospho-L-homoserine + H2O <=> L-Threonine + Orthophosphate (R01466, EC 4.2.3.1). Catalysed by threonine synthase: thrC (IP581_03410).
L-Threonine <=> Glycine. L-Threonine <=> Glycine + Acetaldehyde (R00751, EC 4.1.2.48). Catalysed by threonine aldolase: ltaE (IP581_07565).
L-Homoserine <=> L-Aspartate 4-semialdehyde. L-Homoserine + NAD+ <=> L-Aspartate 4-semialdehyde + NADH + H+ (R01773, EC 1.1.1.3). Catalysed by bifunctional aspartokinase / homoserine dehydrogenase 1: thrA; bifunctional aspartokinase / homoserine dehydrogenase 2: IP581_00515.
L-Homoserine <=> L-Aspartate 4-semialdehyde. L-Homoserine + NADP+ <=> L-Aspartate 4-semialdehyde + NADPH + H+ (R01775, EC 1.1.1.3). Catalysed by bifunctional aspartokinase / homoserine dehydrogenase 1: thrA; bifunctional aspartokinase / homoserine dehydrogenase 2: IP581_00515.
L-Homoserine <=> O-Succinyl-L-homoserine. Succinyl-CoA + L-Homoserine <=> CoA + O-Succinyl-L-homoserine (R01777, EC 2.3.1.46). Catalysed by homoserine O-succinyltransferase/O-acetyltransferase: metA (IP581_01260).
Pectin <=> Pectate. Pectin + n H2O <=> n Methanol + Pectate (R02362, EC 3.1.1.11). Catalysed by pectinesterase: IP581_06930, IP581_19460.
Pectate <=> Digalacturonate. Pectate + H2O <=> Digalacturonate + Pectate (R02360, EC 3.2.1.15). Catalysed by polygalacturonase: IP581_08285.
Pectate <=> 4-(4-Deoxy-alpha-D-gluc-4-enuronosyl)-D-galacturonate. Pectate <=> 4-(4-Deoxy-alpha-D-gluc-4-enuronosyl)-D-galacturonate + Pectate (R02361, EC 4.2.2.2, 4.2.2.9). Catalysed by pectate lyase: IP581_05800; pectate disaccharide-lyase: IP581_23260.
4-(4-Deoxy-alpha-D-gluc-4-enuronosyl)-D-galacturonate <=> 5-Dehydro-4-deoxy-D-glucuronate. 4-(4-Deoxy-alpha-D-gluc-4-enuronosyl)-D-galacturonate <=> 2 5-Dehydro-4-deoxy-D-glucuronate (R04382, EC 4.2.2.6). Catalysed by oligogalacturonide lyase: IP581_18735, IP581_18755.
L-Rhamnose <=> L-Rhamnulose (R02437, EC 5.3.1.14). Catalysed by L-rhamnose isomerase: rhaA (IP581_00345).
L-Rhamnulose <=> L-Rhamnulose 1-phosphate. ATP + L-Rhamnulose <=> ADP + L-Rhamnulose 1-phosphate (R03014, EC 2.7.1.5). Catalysed by rhamnulokinase: rhaB (IP581_00350).
L-Rhamnulose 1-phosphate <=> (S)-Lactaldehyde + Glycerone phosphate. L-Rhamnulose 1-phosphate <=> Glycerone phosphate + (S)-Lactaldehyde (R02263, EC 4.1.2.19). Catalysed by rhamnulose-1-phosphate aldolase: rhaD (IP581_00340).
(S)-Lactaldehyde <=> (S)-Lactate. (S)-Lactaldehyde + NAD+ + H2O <=> (S)-Lactate + NADH + H+ (R01446, EC 1.2.1.22). Catalysed by lactaldehyde dehydrogenase / glycolaldehyde dehydrogenase: aldA.
(S)-Lactate <=> Pyruvate. (S)-Lactate + NAD+ <=> Pyruvate + NADH + H+ (R00703, EC 1.1.1.27). Catalysed by L-lactate dehydrogenase: IP581_10740.
D-Mannonate <=> D-Fructuronate. D-Mannonate + NAD+ <=> D-Fructuronate + NADH + H+ (R02454, EC 1.1.1.57). Catalysed by fructuronate reductase: IP581_10635.
epsilon-Caprolactone <=> 6-Hydroxyhexanoic acid. epsilon-Caprolactone + H2O <=> 6-Hydroxyhexanoic acid (R03751, EC 3.1.1.17). Catalysed by gluconolactonase: IP581_22610.
N-Succinyl-LL-2,6-diaminoheptanedioate <=> LL-2,6-Diaminoheptanedioate. N-Succinyl-LL-2,6-diaminoheptanedioate + H2O <=> Succinate + LL-2,6-Diaminoheptanedioate (R02734, EC 3.5.1.18). Catalysed by succinyl-diaminopimelate desuccinylase: dapE (IP581_16400).
LL-2,6-Diaminoheptanedioate <=> meso-2,6-Diaminoheptanedioate (R02735, EC 5.1.1.7). Catalysed by diaminopimelate epimerase: dapF (IP581_00845).
meso-2,6-Diaminoheptanedioate <=> L-Lysine. meso-2,6-Diaminoheptanedioate <=> L-Lysine + CO2 (R00451, EC 4.1.1.20). Catalysed by diaminopimelate decarboxylase: lysA (IP581_18695).
Oxamate + Carbamoyl phosphate <=> Oxalureate. Carbamoyl phosphate + Oxamate <=> Orthophosphate + Oxalureate (R02937, EC 2.1.3.5). Catalysed by oxamate carbamoyltransferase: IP581_04500.
D-Fructose <=> D-Fructose 1-phosphate. Protein N(pi)-phospho-L-histidine + D-Fructose <=> Protein histidine + D-Fructose 1-phosphate (R03232, EC 2.7.1.202). Catalysed by fructose PTS system EIIBC or EIIC component: fruA (IP581_15200).
Geraniol <=> Geranial. Geraniol + NADP+ <=> Geranial + NADPH + H+ (R03581, EC 1.1.1.183). Catalysed by alcohol/geraniol dehydrogenase (NADP+): IP581_02665.
7-Methyl-3-oxo-6-octenoyl-CoA <=> 5-Methylhex-4-enoyl-CoA + Acetyl-CoA. 7-Methyl-3-oxo-6-octenoyl-CoA + CoA <=> 5-Methylhex-4-enoyl-CoA + Acetyl-CoA (R08091, EC 2.3.1.16). Catalysed by acetyl-CoA acyltransferase: fadA, fadI.
(2E)-5-Methylhexa-2,4-dienoyl-CoA <=> 3-Hydroxy-5-methylhex-4-enoyl-CoA. (2E)-5-Methylhexa-2,4-dienoyl-CoA + H2O <=> 3-Hydroxy-5-methylhex-4-enoyl-CoA (R08093, EC 4.2.1.17). Catalysed by 3-hydroxyacyl-CoA dehydrogenase / enoyl-CoA hydratase / 3-hydroxybutyryl-CoA epimerase: fadJ; 3-hydroxyacyl-CoA dehydrogenase / enoyl-CoA hydratase / 3-hydroxybutyryl-CoA epimerase / enoyl-CoA isomerase: fadB.
3-Hydroxy-5-methylhex-4-enoyl-CoA <=> 5-Methyl-3-oxo-4-hexenoyl-CoA. 3-Hydroxy-5-methylhex-4-enoyl-CoA + NAD+ <=> 5-Methyl-3-oxo-4-hexenoyl-CoA + NADH + H+ (R08094, EC 1.1.1.35). Catalysed by 3-hydroxyacyl-CoA dehydrogenase / enoyl-CoA hydratase / 3-hydroxybutyryl-CoA epimerase: fadJ; 3-hydroxyacyl-CoA dehydrogenase / enoyl-CoA hydratase / 3-hydroxybutyryl-CoA epimerase / enoyl-CoA isomerase: fadB.
5-Methyl-3-oxo-4-hexenoyl-CoA <=> 3-Methylcrotonyl-CoA. 5-Methyl-3-oxo-4-hexenoyl-CoA + CoA <=> 3-Methylcrotonyl-CoA + Acetyl-CoA (R08095, EC 2.3.1.16). Catalysed by acetyl-CoA acyltransferase: fadA, fadI.
O-Phospho-L-serine <=> 3-Phosphonooxypyruvate. O-Phospho-L-serine + 2-Oxoglutarate <=> 3-Phosphonooxypyruvate + L-Glutamate (R04173, EC 2.6.1.52). Catalysed by phosphoserine aminotransferase: serC (IP581_07755).
2,3,4,5-Tetrahydrodipicolinate <=> (2S,4S)-4-Hydroxy-2,3,4,5-tetrahydrodipicolinate. 2,3,4,5-Tetrahydrodipicolinate + NAD+ + H2O <=> (2S,4S)-4-Hydroxy-2,3,4,5-tetrahydrodipicolinate + NADH + H+ (R04198, EC 1.17.1.8). Catalysed by 4-hydroxy-tetrahydrodipicolinate reductase: dapB (IP581_03510).
2,3,4,5-Tetrahydrodipicolinate <=> (2S,4S)-4-Hydroxy-2,3,4,5-tetrahydrodipicolinate. 2,3,4,5-Tetrahydrodipicolinate + NADP+ + H2O <=> (2S,4S)-4-Hydroxy-2,3,4,5-tetrahydrodipicolinate + NADPH + H+ (R04199, EC 1.17.1.8). Catalysed by 4-hydroxy-tetrahydrodipicolinate reductase: dapB.
Protoanemonin <=> cis-Acetylacrylate. Protoanemonin + H2O <=> cis-Acetylacrylate (R05510, EC 3.1.1.45). Catalysed by carboxymethylenebutenolidase: IP581_00940.
2,3,4,5-Tetrahydrodipicolinate <=> N-Succinyl-2-L-amino-6-oxoheptanedioate. Succinyl-CoA + 2,3,4,5-Tetrahydrodipicolinate + H2O <=> CoA + N-Succinyl-2-L-amino-6-oxoheptanedioate (R04365, EC 2.3.1.117). Catalysed by 2,3,4,5-tetrahydropyridine-2,6-dicarboxylate N-succinyltransferase: dapD (IP581_04070).
N-Succinyl-LL-2,6-diaminoheptanedioate <=> N-Succinyl-2-L-amino-6-oxoheptanedioate. N-Succinyl-LL-2,6-diaminoheptanedioate + 2-Oxoglutarate <=> N-Succinyl-2-L-amino-6-oxoheptanedioate + L-Glutamate (R04475, EC 2.6.1.17). Catalysed by acetylornithine/N-succinyldiaminopimelate aminotransferase: IP581_21385.
cis-4-Carboxymethylenebut-2-en-4-olide <=> 2-Maleylacetate. cis-4-Carboxymethylenebut-2-en-4-olide + H2O <=> 2-Maleylacetate (R03893, EC 3.1.1.45). Catalysed by carboxymethylenebutenolidase: IP581_00940.
Chloroacetaldehyde <=> Chloroacetic acid. Chloroacetaldehyde + NAD+ + H2O <=> Chloroacetic acid + NADH + H+ (R05286, EC 1.2.1.3). Catalysed by aldehyde dehydrogenase (NAD+): IP581_10820.
trans-3-Chloro-2-propene-1-ol <=> trans-3-Chloroallyl aldehyde. trans-3-Chloro-2-propene-1-ol + NAD+ <=> trans-3-Chloroallyl aldehyde + NADH + H+ (R05233, EC 1.1.1.1). Catalysed by S-(hydroxymethyl)glutathione dehydrogenase / alcohol dehydrogenase: IP581_11790; acetaldehyde dehydrogenase / alcohol dehydrogenase: adhE; alcohol dehydrogenase, propanol-preferring: adhP; alcohol dehydrogenase: fucO.
trans-3-Chloroallyl aldehyde <=> trans-3-Chloroacrylic acid. trans-3-Chloroallyl aldehyde + H2O <=> trans-3-Chloroacrylic acid + 2 H+ (R05237, EC 1.2.1.3). Catalysed by aldehyde dehydrogenase (NAD+): IP581_10820.
cis-3-Chloro-2-propene-1-ol <=> cis-3-Chloroallyl aldehyde. cis-3-Chloro-2-propene-1-ol + NAD+ <=> cis-3-Chloroallyl aldehyde + NADH + H+ (R05234, EC 1.1.1.1). Catalysed by S-(hydroxymethyl)glutathione dehydrogenase / alcohol dehydrogenase: IP581_11790; acetaldehyde dehydrogenase / alcohol dehydrogenase: adhE; alcohol dehydrogenase, propanol-preferring: adhP; alcohol dehydrogenase: fucO.
cis-3-Chloroallyl aldehyde <=> cis-3-Chloroacrylic acid. cis-3-Chloroallyl aldehyde + H2O <=> cis-3-Chloroacrylic acid + 2 H+ (R05238, EC 1.2.1.3). Catalysed by aldehyde dehydrogenase (NAD+): IP581_10820.
Benzoylacetyl-CoA <=> Benzoyl-CoA. Benzoylacetyl-CoA + CoA <=> Benzoyl-CoA + Acetyl-CoA (R05506, EC 2.3.1.16). Catalysed by acetyl-CoA acyltransferase: fadA, fadI.
cis-2-Chloro-4-carboxymethylenebut-2-en-1,4-olide <=> 2-Chloromaleylacetate. cis-2-Chloro-4-carboxymethylenebut-2-en-1,4-olide + H2O <=> 2-Chloromaleylacetate (R05511, EC 3.1.1.45). Catalysed by carboxymethylenebutenolidase: IP581_00940.
trans-4-Carboxymethylenebut-2-en-4-olide <=> 2-Maleylacetate. trans-4-Carboxymethylenebut-2-en-4-olide + H2O <=> 2-Maleylacetate (R06838, EC 3.1.1.45). Catalysed by carboxymethylenebutenolidase: IP581_00940.
D-Mannonate <=> 2-Dehydro-3-deoxy-D-gluconate. D-Mannonate <=> 2-Dehydro-3-deoxy-D-gluconate + H2O (R05606, EC 4.2.1.8). Catalysed by mannonate dehydratase: uxuA (IP581_15230), uxuA (IP581_18860); mannonate dehydratase: IP581_05310.
2,5-Dichloro-carboxymethylenebut-2-en-4-olide <=> 2,5-Dichloro-4-oxohex-2-enedioate. 2,5-Dichloro-carboxymethylenebut-2-en-4-olide + H2O <=> 2,5-Dichloro-4-oxohex-2-enedioate (R06835, EC 3.1.1.45). Catalysed by carboxymethylenebutenolidase: IP581_00940.
1-Hydroxymethylnaphthalene <=> 1-Naphthaldehyde. 1-Hydroxymethylnaphthalene + NAD+ <=> 1-Naphthaldehyde + NADH + H+ (R06917, EC 1.1.1.1). Catalysed by S-(hydroxymethyl)glutathione dehydrogenase / alcohol dehydrogenase: IP581_11790; acetaldehyde dehydrogenase / alcohol dehydrogenase: adhE; alcohol dehydrogenase, propanol-preferring: adhP; alcohol dehydrogenase: fucO.
(2-Naphthyl)methanol <=> 2-Naphthaldehyde. (2-Naphthyl)methanol + NAD+ <=> 2-Naphthaldehyde + NADH + H+ (R06927, EC 1.1.1.1). Catalysed by S-(hydroxymethyl)glutathione dehydrogenase / alcohol dehydrogenase: IP581_11790; acetaldehyde dehydrogenase / alcohol dehydrogenase: adhE; alcohol dehydrogenase, propanol-preferring: adhP; alcohol dehydrogenase: fucO.
3-Hydroxy-5-oxohexanoate <=> 3-Hydroxy-5-oxohexanoyl-CoA. 3-Hydroxy-5-oxohexanoate + Acetyl-CoA <=> 3-Hydroxy-5-oxohexanoyl-CoA + Acetate (R07832, EC 2.8.3.8). Catalysed by acetate CoA/acetoacetate CoA-transferase alpha subunit: atoD (IP581_07655); acetate CoA/acetoacetate CoA-transferase beta subunit: IP581_07660.
Trinitrotoluene <=> 4-Hydroxylamino-2,6-dinitrotoluene. Trinitrotoluene + 2 NADPH + 2 H+ <=> 4-Hydroxylamino-2,6-dinitrotoluene + 2 NADP+ + H2O (R08014, EC 1.-.-.-). Catalysed by nitroreductase: nfsA (IP581_07465); nitroreductase / dihydropteridine reductase: nfsB (IP581_22835); N-ethylmaleimide reductase: IP581_23625.
2,4-Diamino-6-nitrotoluene <=> 2,4-Diamino-6-hydroxylaminotoluene (R08034, EC 1.12.99.6). Catalysed by hydrogenase large subunit: hybC (IP581_19540); hydrogenase small subunit: hybO (IP581_19555).
Trinitrotoluene <=> 4-Hydroxylamino-2,6-dinitrotoluene. Trinitrotoluene + 2 NADH + 2 H+ <=> 4-Hydroxylamino-2,6-dinitrotoluene + 2 NAD+ + H2O (R08017, EC 1.-.-.-). Catalysed by nitroreductase: nfsA; nitroreductase / dihydropteridine reductase: nfsB; N-ethylmaleimide reductase: IP581_23625.
Trinitrotoluene <=> 2-Hydroxylamino-4,6-dinitrotoluene. Trinitrotoluene + 2 NADH + 2 H+ <=> 2-Hydroxylamino-4,6-dinitrotoluene + 2 NAD+ + H2O (R08042, EC 1.-.-.-). Catalysed by nitroreductase: nfsA; nitroreductase / dihydropteridine reductase: nfsB; N-ethylmaleimide reductase: IP581_23625.
Nerol <=> cis-Citral. Nerol + NADP+ <=> cis-Citral + NADPH + H+ (R08083, EC 1.1.1.183). Catalysed by alcohol/geraniol dehydrogenase (NADP+): IP581_02665.
5-Fluoromuconolactone <=> 2-Maleylacetate. 5-Fluoromuconolactone + H2O <=> 2-Maleylacetate + Hydrofluoric acid (R08120, EC 3.1.1.45). Catalysed by carboxymethylenebutenolidase: IP581_00940.
4-Fluoromuconolactone <=> 2-Maleylacetate. 4-Fluoromuconolactone + H2O <=> 2-Maleylacetate + Hydrofluoric acid (R08121, EC 3.1.1.45). Catalysed by carboxymethylenebutenolidase: IP581_00940.
2,3,5-Trichlorodienelactone <=> 2,3,5-Trichloromaleylacetate. 2,3,5-Trichlorodienelactone + H2O <=> 2,3,5-Trichloromaleylacetate (R09136, EC 3.1.1.45). Catalysed by carboxymethylenebutenolidase: IP581_00940.
3-Chloro-2-methyldienelactone <=> 3-Chloro-2-methylmaleylacetate. 3-Chloro-2-methyldienelactone + H2O <=> 3-Chloro-2-methylmaleylacetate (R09220, EC 3.1.1.45). Catalysed by carboxymethylenebutenolidase: IP581_00940.
2-Chloro-5-methyl-cis-dienelactone <=> 2-Chloro-5-methylmaleylacetate. 2-Chloro-5-methyl-cis-dienelactone + H2O <=> 2-Chloro-5-methylmaleylacetate (R09222, EC 3.1.1.45). Catalysed by carboxymethylenebutenolidase: IP581_00940.
Methanesulfonic acid <=> Sulfite. Methanesulfonic acid + Reduced FMN + Oxygen <=> FMN + Sulfite + H2O + Formaldehyde (R10206, EC 1.14.14.34, 1.14.14.5). Catalysed by FMN reductase: ssuE (IP581_07900); alkanesulfonate monooxygenase: ssuD (IP581_07890).
Oxamate <=> Ammonia + Oxalate. Oxamate + H2O <=> Oxalate + Ammonia (R11617, EC 3.5.1.126). Catalysed by oxamate amidohydrolase: IP581_04510.
3,24-Dioxocholest-4-en-26-oyl-CoA <=> 3-Oxochol-4-en-24-oyl-CoA. 3,24-Dioxocholest-4-en-26-oyl-CoA + CoA <=> 3-Oxochol-4-en-24-oyl-CoA + Propanoyl-CoA (R13467, EC 2.3.1.16). Catalysed by acetyl-CoA acyltransferase: fadA, fadI.
3,22-Dioxochol-4-en-24-oyl-CoA <=> 3-Oxopregnene-20-carboxyl-CoA. 3,22-Dioxochol-4-en-24-oyl-CoA + CoA <=> 3-Oxopregnene-20-carboxyl-CoA + Acetyl-CoA (R13471, EC 2.3.1.16). Catalysed by acetyl-CoA acyltransferase: fadA, fadI.
3-[(3aS,4S,5R,7aS)-5-Hydroxy-7a-methyl-1-oxooctahydro-1H-inden-4-yl]-3-oxopropanoyl-CoA <=> (3aS,4S,5R,7aS)-5-Hydroxy-7a-methyl-1-oxooctahydro-1H-indene-4-carboxyl-CoA + Acetyl-CoA. 3-[(3aS,4S,5R,7aS)-5-Hydroxy-7a-methyl-1-oxooctahydro-1H-inden-4-yl]-3-oxopropanoyl-CoA + CoA <=> (3aS,4S,5R,7aS)-5-Hydroxy-7a-methyl-1-oxooctahydro-1H-indene-4-carboxyl-CoA + Acetyl-CoA (R13479, EC 2.3.1.16). Catalysed by acetyl-CoA acyltransferase: fadA, fadI.
9-Carboxy-6-methyl-3,7-dioxononanoyl-CoA <=> 7-Carboxy-4-methyl-5-oxoheptanoyl-CoA. 9-Carboxy-6-methyl-3,7-dioxononanoyl-CoA + CoA <=> 7-Carboxy-4-methyl-5-oxoheptanoyl-CoA + Acetyl-CoA (R13483, EC 2.3.1.16). Catalysed by acetyl-CoA acyltransferase: fadA, fadI.

[Other genes on the map]
kduI (IP581_18750): 5-dehydro-4-deoxy-D-glucuronate isomerase [K01815; EC 5.3.1.17]
fdx (IP581_16795): ferredoxin, 2Fe-2S [K04755]
IP581_18710: cupin domain-containing protein [K26933; EC 4.2.99.25]

[Modules complete in this genome]
Pentose phosphate pathway (Pentose phosphate cycle) (M00004)
Pentose phosphate pathway, oxidative phase, glucose-6P => ribulose-5P (M00006)
Pentose phosphate pathway, non-oxidative phase, fructose-6P => ribose-5P (M00007)
Entner-Doudoroff pathway, glucose-6P => glyceraldehyde-3P + pyruvate (M00008)
Assimilatory sulfate reduction, sulfate => H2S (M00176)
Dissimilatory nitrate reduction, nitrate => ammonia (M00530)
Galacturonate degradation, bacteria, galacturonate => pyruvate + glyceraldehyde-3P (M00631)
Phosphate acetyltransferase-acetate kinase pathway, acetyl-CoA => acetate (M00579)
CAM (Crassulacean acid metabolism), dark (M00168)
Nitrogen fixation, nitrogen => ammonia (M00175)

[Related pathways]
Glycolysis / Gluconeogenesis; Citrate cycle (TCA cycle); Pentose phosphate pathway; Fructose and mannose metabolism; Ascorbate and aldarate metabolism; Purine metabolism; Glycine, serine and threonine metabolism; Lysine biosynthesis; Lysine degradation; Tyrosine metabolism; Phenylalanine metabolism; Chlorocyclohexane and chlorobenzene degradation; Benzoate degradation; Fluorobenzoate degradation; Phosphonate and phosphinate metabolism; Inositol phosphate metabolism; Pyruvate metabolism; Toluene degradation; Chloroalkane and chloroalkene degradation; Naphthalene degradation; Aminobenzoate degradation; Glyoxylate and dicarboxylate metabolism; Nitrotoluene degradation; Methane metabolism; Carbon fixation by Calvin cycle; Other carbon fixation pathways; Vitamin B6 metabolism; Nicotinate and nicotinamide metabolism; Pinene, camphor and geraniol degradation; Nitrogen metabolism; Sulfur metabolism; Caprolactam degradation
